Cysteine Metabolism in Pseudomonas putida KT2440
Subsystem of m9-EX_glc_e:7.44Context_Model (extrevaro/e-merlin), a genome-scale metabolic model of Pseudomonas putida KT2440. It holds 10 reactions and 18 genes.
The model file names no subsystems; reactions are grouped by the subsystem or pathway that their identifiers have in BiGG, VMH, KEGG or MetaCyc, so a group may be only a fragment of its pathway.

reaction | equation | compartment | EC | gene rule | PMID
Alanyl aminopeptidase (cys-gly) | Cys Gly C5H10N2O3S + H2O => L-Cysteine + Glycine | cytosol | 3.4.11.1, 3.4.11.2, 3.4.11.23 | PP_0980 or PP_2017 | -
L-cysteine sulfinic acid desulfurase | 3-Sulfino-L-alanine + 2 H+ => L-Alanine + Sulfur dioxide | cytosol | 4.1.1.12, 4.4.1.1 | PP_1529 | -
Serine O-acetyltransferase | Acetyl-CoA + L-Serine <=> O-Acetyl-L-serine + CoA | cytosol | 2.3.1.30 | PP_0228 or PP_0840 | -
Cysteine synthase | O-Acetyl-L-serine + Hydrogen sulfide => Acetate + L-Cysteine + H+ | cytosol | 2.5.1.47, 2.5.1.65 | PP_1654 or PP_4571 | -
O-acetyl-L-serine sulfhydrylase | O-Acetyl-L-serine + Thiosulfate => Acetate + S-Sulfo-L-cysteine | cytosol | 2.5.1.47 | PP_1654 | -
Serine O-acetyltransferase | Acetyl-CoA + L-Serine => O-Acetyl-L-serine + CoA | cytosol | 2.3.1.30 | PP_0228 or PP_0840 or PP_1110 or PP_3136 | -
Adenylyl-sulfate kinase | Adenosine 5'-phosphosulfate + ATP C10H12N5O13P3 => ADP C10H12N5O10P2 + H+ + 3'-Phosphoadenylyl sulfate | cytosol | 2.7.1.25 | PP_1303 and PP_1304 | -
Phosphoadenylyl-sulfate reductase (thioredoxin) | 3'-Phosphoadenylyl sulfate + Reduced thioredoxin => 2 H+ + Adenosine 3',5'-bisphosphate + Sulfite + Oxidized thioredoxin | cytosol | 1.8.4.8 | (PP_0510 and PP_2328) or (PP_2328 and PP_5069) or (PP_2328 and PP_5215) | -
3',5'-bisphosphate nucleotidase | H2O + Adenosine 3',5'-bisphosphate => AMP C10H12N5O7P + Phosphate | cytosol | 3.1.3.7, 3.1.3.97 | PP_0261 | -
Sulfite reductase (NADPH2) | 5 H+ + 3 NADPH + Sulfite => 3 H2O + Hydrogen sulfide + 3 NADP+ | cytosol | 1.8.1.2 | PP_0860 and PP_2371 | -